One subsystem of Recon3D (esig626/Metabolic_Networks), a genome-scale metabolic model of Homo sapiens: 364 reactions and 29 genes (part 2 of 2).

197. Transport of Oxygen, Endoplasmic Reticulum
   Oxygen [cytosol] <=> Oxygen [endoplasmic reticulum]

198. Phosphatidate Scramblase
   Phosphatidate [cytosol] <=> Phosphatidate [endoplasmic reticulum]
   Evidence: PMID 10856717

199. Phosphatidylcholine Scramblase
   Phosphatidylcholine [cytosol] <=> Phosphatidylcholine [endoplasmic reticulum]
   Evidence: PMID 10856717

200. Phosphatidylethanolamine Scramblase
   Phosphatidylethanolamine [cytosol] <=> Phosphatidylethanolamine [endoplasmic reticulum]
   Evidence: PMID 10856717, 15311932

201. Transport of Lysophosphatidylethanolamine
   2 Phosphatidylethanolamine [cytosol] <=> 2 Phosphatidylethanolamine [endoplasmic reticulum]
   Genes: FABP1
   Evidence: PMID 9555061, 9054409, 9082452, 20522896, 19280719
   Note: crystal structure of LFAB revealed 2 binding sites (in contrast to IFAB which has 1:1 stoichiometry) for oleate (PMID: 9054409). LFAB is expressed in liver, kidney, intestine, pancreas, stomach and lung (PMCID: PMC2670638). Once the long chain fatty acids enter the enterocytes, bind to the FABP reversibly, for transport into the E.R. to reconstitute triacylglycerols (PMID: 20522896, PMID: 19280719).

202. Phosphate Transport, Endoplasmic Reticulum
   Orthophosphate [endoplasmic reticulum] <=> Orthophosphate [cytosol]
   Genes: SLC37A4
   Evidence: PMID 11879177

203. Diphosphate Transporter, Endoplasmic Reticulum
   Diphosphate [cytosol] <=> Diphosphate [endoplasmic reticulum]

204. Transport of Pregnenolone, Endoplasmatic Reticulum
   Pregnenolone [cytosol] <=> Pregnenolone [endoplasmic reticulum]
   Note: unknown mechanism NJ

205. Prostaglandin I2 Transport, Endoplasmatic Reticulum
   Prostaglandin I2 [cytosol] <=> Prostaglandin I2 [endoplasmic reticulum]
   Evidence: PMID 12827517, 12883891, 9187257

206. Phosphatidylserine Scramblase
   Phosphatidylserine [cytosol] <=> Phosphatidylserine [endoplasmic reticulum]
   Evidence: PMID 10856717

207. Retinoyl Glucuronide Efflux (13-Cis) from Er
   13-Cis-Retinoyl Glucuronide [endoplasmic reticulum] => 13-Cis-Retinoyl Glucuronide [cytosol]
   Evidence: PMID 14704335, 2324641

208. Retinoyl Glucuronide Efflux (13-Cis)
   13-Cis-Retinoyl Glucuronide [cytosol] => 13-Cis-Retinoyl Glucuronide [extracellular space]
   Evidence: PMID 14704335, 2324641

209. Retinoyl Glucuronide Efflux from Er
   Retinoyl Glucuronide [endoplasmic reticulum] => Retinoyl Glucuronide [cytosol]
   Evidence: PMID 14704335, 2324641

210. Retinoic Acid Transport in Er
   All-Trans-Retinoate [cytosol] => All-Trans-Retinoate [endoplasmic reticulum]
   Evidence: PMID 14704335

211. Retinoic Acid Transport in Er (13-Cis)
   13-Cis-Retinoate [cytosol] => 13-Cis-Retinoate [endoplasmic reticulum]
   Evidence: PMID 14704335

212. Transport of (2S,3R)-2-Azaniumyl-3-Hydroxyoctadecyl Phosphate
   (2S,3R)-2-Azaniumyl-3-Hydroxyoctadecyl Phosphate [cytosol] <=> (2S,3R)-2-Azaniumyl-3-Hydroxyoctadecyl Phosphate [endoplasmic reticulum]
   Evidence: PMID 15052333, 15585321
   Note: unknown mechanism for transport, may be vesicular/caveolar/other ... intracellular transport and extracellular export mechanisms must exist - see for example: PMID: 15585321 NJ

213. Sphinganine Intracellular Transport
   Sphinganine [endoplasmic reticulum] <=> Sphinganine [cytosol]
   Note: unknown mechanism - reflects interaction between different stages of endosomes and cytoplasm NJ

214. Sphingosine Intracellular Transport
   Sphingosine [cytosol] <=> Sphingosine [endoplasmic reticulum]
   Note: unknown mechanism, however sphingosine manages to get in different compartments of cells. NOT presumed to be flip-flop. NJ

215. Sphingosine-1-Phosphate Transport
   Sphingosine 1-Phosphate [cytosol] <=> Sphingosine 1-Phosphate [endoplasmic reticulum]
   Evidence: PMID 15052333, 15585321, 10751414
   Note: unknown mechanism, however sphs1p is known to have intracellular and extracellular activity and signal transduction functions (PMID: 10751414 or PMID: 15585321). NJ

216. Trimethyl-L-Lysine Transport (Er to Cytosol)
   N6,N6,N6-Trimethyl-L-Lysine [endoplasmic reticulum] => N6,N6,N6-Trimethyl-L-Lysine [cytosol]

217. Glucuronidated Compound Transport
   Testosterone 3-Glucosiduronic Acid [cytosol] <=> Testosterone 3-Glucosiduronic Acid [endoplasmic reticulum]
   Note: unknown mechanism, however glucuronidated metabolites need to get out of the cell NJ

218. Testosterone Intracellular Transport
   Testosterone [endoplasmic reticulum] <=> Testosterone [cytosol]
   Evidence: PMID 12770731
   Note: specific mechanism not known, proton dependence for trans-mit transport has been suggested, however directionality and stoichiometry has not yet been elucidated. see PMID: 12770731 and others NJ

219. Thromboxane A2 Intracellular Transport
   Thromboxane A2 [cytosol] <=> Thromboxane A2 [endoplasmic reticulum]
   Note: unknown mechanism for transport - known to be secreted from cells - unknown mechanism or pathway, TXA2tr -> TXA2te to get to EC space NJ

220. Lipid, Flip-Flop Intracellular Transport
   5Beta-Cholestane-3Alpha,7Alpha-Diol [cytosol] <=> 5Beta-Cholestane-3Alpha,7Alpha-Diol [endoplasmic reticulum]
   Evidence: PMID 12840657
   Note: cholesterol precursor, transport by "diffusion" -> actually beleived to be flip-flop mechanism (PMID: 12840657). NJ

221. Lipid, Flip-Flop Intracellular Transport
   7Alpha,12Alpha-Dihydroxycholest-4-En-3-One [cytosol] <=> 7Alpha,12Alpha-Dihydroxycholest-4-En-3-One [endoplasmic reticulum]
   Evidence: PMID 12840657
   Note: cholesterol precursor, transport by "diffusion" -> actually beleived to be flip-flop mechanism (PMID: 12840657). NJ

222. Lipid, Flip-Flop Intracellular Transport
   7Alpha,12Alpha-Dihydroxycholest-4-En-3-One [mitochondrion] <=> 7Alpha,12Alpha-Dihydroxycholest-4-En-3-One [endoplasmic reticulum]
   Evidence: PMID 12840657
   Note: cholesterol precursor, transport by "diffusion" -> actually beleived to be flip-flop mechanism (PMID: 12840657). NJ

223. 24 Trihydroxy Cholesterol Transport
   (24S)-7Alpha,24-Dihydroxycholesterol [endoplasmic reticulum] <=> (24S)-7Alpha,24-Dihydroxycholesterol [cytosol]
   Note: unknown mechanism NJ

224. 25 Trihydroxy Cholesterol Transport
   7Alpha,25-Dihydroxycholesterol [endoplasmic reticulum] <=> 7Alpha,25-Dihydroxycholesterol [cytosol]
   Note: unknown mechanism NJ

225. 27 Trihydroxy Cholesterol Transport
   7Alpha,27-Dihydroxycholesterol [endoplasmic reticulum] <=> 7Alpha,27-Dihydroxycholesterol [cytosol]
   Note: unknown mechanism NJ

226. Lipid, Flip-Flop Intracellular Transport
   5Beta-Cholestane-3Alpha,7Alpha,12Alpha-Triol [cytosol] <=> 5Beta-Cholestane-3Alpha,7Alpha,12Alpha-Triol [endoplasmic reticulum]
   Evidence: PMID 12840657
   Note: cholesterol precursor, transport by "diffusion" -> actually beleived to be flip-flop mechanism (PMID: 12840657). NJ

227. Transport Reaction
   Myo-Inositol [cytosol] => Myo-Inositol [endoplasmic reticulum]
   Evidence: PMID 10785372, 1313850, 1992775, 3085711, 7822436, 8240303

228. Free Diffusion
   Alpha-D-Ribose 5-Phosphate [cytosol] <=> Alpha-D-Ribose 5-Phosphate [endoplasmic reticulum]
   Evidence: PMID 7419607

229. Free Diffusion
   D-Ribulose 5-Phosphate [cytosol] <=> D-Ribulose 5-Phosphate [endoplasmic reticulum]
   Evidence: PMID 16756494

230. Postulated Transport Reaction
   Uridine-5'-Diphosphate-Glucose [cytosol] <=> Uridine-5'-Diphosphate-Glucose [endoplasmic reticulum]
   Evidence: PMID 7050120

231. UDP-Glc Endoplasmic Reticulum Transport via CMP Antiport
   Uridine-5'-Diphosphate-Glucose [cytosol] + Uridine-5'-Monophosphate [endoplasmic reticulum] <=> Uridine-5'-Monophosphate [cytosol] + Uridine-5'-Diphosphate-Glucose [endoplasmic reticulum]
   Evidence: PMID 10369669

232. UDPglca Endoplasmic Reticulum Transport via UMP Antiport
   Uridine-5'-Monophosphate [cytosol] + Uridine-5'-Diphosphate-Glucuronate [endoplasmic reticulum] <=> Uridine-5'-Diphosphate-Glucuronate [cytosol] + Uridine-5'-Monophosphate [endoplasmic reticulum]
   Genes: SLC35D1
   Evidence: PMID 11322953

233. Utilized Transport
   Uridine-5'-Diphosphate-Glucuronate [cytosol] <=> Uridine-5'-Diphosphate-Glucuronate [endoplasmic reticulum]
   Evidence: PMID 16611737, 18307097

234. UDP-Xyl Endoplasmic Reticular Transport via CMP Antiport
   Uridine-5'-Monophosphate [endoplasmic reticulum] + Uridine-5'-Diphosphate-Alpha-D-Xylose [cytosol] <=> Uridine-5'-Monophosphate [cytosol] + Uridine-5'-Diphosphate-Alpha-D-Xylose [endoplasmic reticulum]

235. UDP-Galnac Endoplasmic Reticulum Transport via CMP Antiport
   Uridine-5'-Monophosphate [endoplasmic reticulum] + Uridine-5'-Diphosphate-N-Acetyl-D-Galactosamine [cytosol] <=> Uridine-5'-Monophosphate [cytosol] + Uridine-5'-Diphosphate-N-Acetyl-D-Galactosamine [endoplasmic reticulum]
   Genes: SLC35D1
   Evidence: PMID 11322953

236. UMP Transport, Endoplasmatic Reticulum
   Uridine-5'-Monophosphate [cytosol] <=> Uridine-5'-Monophosphate [endoplasmic reticulum]
   Evidence: PMID 10462544, 11912132

237. DrugMetabolite Transporter (Dmt) Tcdb:2.A.7.12.7
   Uridine-5'-Diphosphate-N-Acetyl-Alpha-D-Glucosamine [cytosol] + Uridine-5'-Monophosphate [endoplasmic reticulum] => Uridine-5'-Monophosphate [cytosol] + Uridine-5'-Diphosphate-N-Acetyl-Alpha-D-Glucosamine [endoplasmic reticulum]
   Genes: SLC35A3
   Evidence: PMID 12759756, 17466261, 9759482
   Note: UGLCNACtg but different compartment

238. HMR 6385
   Uridine-5'-Diphosphate-D-Galactose [cytosol] + Uridine-5'-Monophosphate [endoplasmic reticulum] => Uridine-5'-Monophosphate [cytosol] + Uridine-5'-Diphosphate-D-Galactose [endoplasmic reticulum]
   Genes: SLC35A2
   Evidence: PMID 12759756

239. Postulated Transport Reaction
   Cytidine 5'-Monophosphate [cytosol] <=> Cytidine 5'-Monophosphate [endoplasmic reticulum]
   Evidence: PMID 7325681

240. Postulated Transport Reaction
   N-Acetyl-D-Glucosamine [cytosol] <=> N-Acetyl-D-Glucosamine [endoplasmic reticulum]
   Evidence: PMID 3988731, 6706970, 7050120

241. Transport Reaction
   N-Acetyl-D-Glucosamine [lysosome] <=> N-Acetyl-D-Glucosamine [endoplasmic reticulum]
   Evidence: PMID 3988731, 6706970, 7050120

242. Transport Reaction
   Arachidonate [lysosome] => Arachidonate [endoplasmic reticulum]
   Evidence: PMID 11023036, 12739169, 12856180, 12883891, 1554704, 18021224, 4553030, 793184, 8725559, 8781017

243. Transport Reaction
   Hexadecanoate (N-C16:0) [lysosome] => Hexadecanoate (N-C16:0) [endoplasmic reticulum]
   Evidence: PMID 11023036, 12739169, 12856180, 12883891, 1554704, 18021224, 4553030, 793184, 8725559, 8781017

244. Palmitate Er Export
   Hexadecanoate (N-C16:0) [endoplasmic reticulum] => Hexadecanoate (N-C16:0) [cytosol]

245. Postulated Transport Reaction
   N-Acetyl-D-Mannosamine [endoplasmic reticulum] => N-Acetyl-D-Mannosamine [extracellular space]
   Evidence: PMID 14739191, 14977409, 14998787, 16109384, 16171773, 16750224

246. Active Transport
   Cholate [cytosol] <=> Cholate [endoplasmic reticulum]
   Evidence: PMID 15975683

247. Solute Carrier Family 27 (Fatty Acid Transporter), Member 5 Tcdb:4.C.1.1.5 Tcdb:4.C.1.1.8
   Stearidonic Acid C18:4, N-3 [lysosome] => Stearidonic Acid C18:4, N-3 [endoplasmic reticulum]
   Genes: SLC27A5
   Evidence: PMID 11023036, 12739169, 12856180, 12883891, 1554704, 18021224, 4553030, 793184, 8725559, 8781017

248. Postulated Transport Reaction
   Choloyl Coenzyme A [endoplasmic reticulum] <=> Choloyl Coenzyme A [cytosol]
   Evidence: PMID 10884298, 6469982

249. Facilitated Diffusion
   Chenodeoxycholate [cytosol] <=> Chenodeoxycholate [endoplasmic reticulum]
   Evidence: PMID 15975683

250. Postulated Transport Reaction
   N-[(R)-Pantothenoyl]-L-Cysteinate [cytosol] <=> N-[(R)-Pantothenoyl]-L-Cysteinate [mitochondrion]
   Evidence: PMID 14598172, 1735445, 18406340, 1988962, 2351134, 2355017, 6361812, 7892212, 8132483

251. Transport Reaction
   3Alpha,7Alpha-Dihydroxy-5Beta-Cholestanate [cytosol] => 3Alpha,7Alpha-Dihydroxy-5Beta-Cholestanate [endoplasmic reticulum]
   Evidence: PMID 12543708

252. Transport Reaction
   3Alpha,7Alpha,12Alpha-Trihydroxy-5Beta-Cholestanoate [cytosol] => 3Alpha,7Alpha,12Alpha-Trihydroxy-5Beta-Cholestanoate [endoplasmic reticulum]
   Evidence: PMID 12543708

253. Transport Reaction
   Chenodeoxycholoyl Coenzyme A [endoplasmic reticulum] <=> Chenodeoxycholoyl Coenzyme A [cytosol]
   Evidence: PMID 10884298, 6469982

254. Vesicular Transport
   Cholesterol [lysosome] <=> Cholesterol [endoplasmic reticulum]
   Evidence: PMID 10772724, 12856181

255. Transport of Cholesterol into the Cytosol
   Cholesterol [endoplasmic reticulum] <=> Cholesterol [cytosol]
   Evidence: PMID 11229876
   Note: newly synthesized cholesterol may either be incorporated into membrane or transported out of enterocytes.

256. Vesicular Transport
   Cytidine-5'-Diphosphatecholine [cytosol] <=> Cytidine-5'-Diphosphatecholine [endoplasmic reticulum]
   Evidence: PMID 11306702, 11494055, 64250, 9923963

257. Vesicular Transport
   Hexadecenoate (N-C16:1) [lysosome] => Hexadecenoate (N-C16:1) [endoplasmic reticulum]
   Evidence: PMID 11023036, 12739169, 12856180, 12883891, 1554704, 18021224, 4553030, 793184, 8725559, 8781017

258. Transport Reaction
   Linoleic Coenzyme A [cytosol] <=> Linoleic Coenzyme A [endoplasmic reticulum]
   Evidence: PMID 17466261

259. Major Facilitator (Mfs) Tcdb:2.A.1.4.5
   Orthophosphate [endoplasmic reticulum] + D-Glucose 6-Phosphate [cytosol] => Orthophosphate [cytosol] + D-Glucose 6-Phosphate [endoplasmic reticulum]
   Genes: SLC37A4
   Evidence: PMID 12811562

260. ATP-Binding Cassette (ABC) Tcdb:3.A.1.208.8
   H2O [cytosol] + ATP [cytosol] + Sulfotaurolithocholate [cytosol] => H+ [cytosol] + ADP [cytosol] + Orthophosphate [cytosol] + Sulfotaurolithocholate [extracellular space]
   Genes: ABCC1
   Evidence: PMID 17404808

261. Utilized Transport
   Orthophosphate [cytosol] + Sodium [cytosol] <=> Orthophosphate [endoplasmic reticulum] + Sodium [endoplasmic reticulum]
   Evidence: PMID 17466261

262. Utilized Transport
   Diphosphate [cytosol] + Orthophosphate [endoplasmic reticulum] <=> Orthophosphate [cytosol] + Diphosphate [endoplasmic reticulum]
   Evidence: PMID 8691743

263. Transport of 5-HPETE into the Enterocytes
   2 5(S)-Hydroperoxyeicosatetraenoic Acid [cytosol] <=> 2 5(S)-Hydroperoxyeicosatetraenoic Acid [endoplasmic reticulum]
   Genes: FABP1
   Evidence: PMID 9555061, 9054409, 9082452, 20522896, 19280719
   Note: crystal structure of LFAB revealed 2 binding sites (in contrast to IFAB which has 1:1 stoichiometry) for oleate (PMID: 9054409). LFAB is expressed in liver, kidney, intestine, pancreas, stomach and lung (PMCID: PMC2670638). Once the long chain fatty acids enter the enterocytes, bind to the FABP reversibly, for transport into the E.R. to reconstitute triacylglycerols (PMID: 20522896, PMID: 19280719).

264. Transport of Octadecenoyl Coeznyme A into the Enterocytes
   2 Octadecenoate (N-C18:1) [cytosol] <=> 2 Octadecenoate (N-C18:1) [endoplasmic reticulum]
   Genes: FABP1
   Evidence: PMID 9555061, 9054409, 9082452, 20522896, 19280719
   Note: crystal structure of LFAB revealed 2 binding sites (in contrast to IFAB which has 1:1 stoichiometry) for oleate (PMID: 9054409). LFAB is expressed in liver, kidney, intestine, pancreas, stomach and lung (PMCID: PMC2670638). Once the long chain fatty acids enter the enterocytes, bind to the FABP reversibly, for transport into the E.R. to reconstitute triacylglycerols (PMID: 20522896, PMID: 19280719).

265. Transport of Palmitoyl Coenzyme A
   2 Palmitoyl Coenzyme A (N-C16:0 Coenzyme A) [cytosol] <=> 2 Palmitoyl Coenzyme A (N-C16:0 Coenzyme A) [endoplasmic reticulum]
   Genes: FABP1
   Evidence: PMID 9555061, 9054409, 9082452, 20522896, 19280719
   Note: crystal structure of LFAB revealed 2 binding sites (in contrast to IFAB which has 1:1 stoichiometry) for oleate (PMID: 9054409). LFAB is expressed in liver, kidney, intestine, pancreas, stomach and lung (PMCID: PMC2670638). Once the long chain fatty acids enter the enterocytes, bind to the FABP reversibly, for transport into the E.R. to reconstitute triacylglycerols (PMID: 20522896, PMID: 19280719).

266. Transport of Farnesyl Diphosphate into the Endoplasmic Reticulum
   Farnesyl Diphosphate [cytosol] <=> Farnesyl Diphosphate [endoplasmic reticulum]
   Note: required for cholesterol synthesis in E.R.

267. Transport of Lithocholate, Intracellular
   Lithocholate [endoplasmic reticulum] <=> Lithocholate [cytosol]
   Note: no evidence for such reaction,diffusion is assumed.

268. Transport of Prostaglandin A2, Intracellular
   Prostaglandin-A2 [endoplasmic reticulum] <=> Prostaglandin-A2 [cytosol]
   Note: no evidence for such reaction,diffusion is assumed.

269. Intracellular Transport of Cortisone
   Cortisone [endoplasmic reticulum] <=> Cortisone [cytosol]
   Evidence: PMID 20649839, 16317684

270. Transport of W-Hydroxyl Arachidonic Acid, Intracellular
   H2O [endoplasmic reticulum] + ATP [endoplasmic reticulum] + W-Hydroxyl Arachidonic Acid [endoplasmic reticulum] => ADP [endoplasmic reticulum] + H+ [endoplasmic reticulum] + Orthophosphate [endoplasmic reticulum] + W-Hydroxyl Arachidonic Acid [cytosol]
   Evidence: PMID 24653705, 9831619, 5555776, 23104810
   Note: energy required for efflux of long chain fatty acids. We surmised that E. coli already possesses the ability to secrete FFA via native drug efflux pumps or other transport machinery and sought to identify the genes responsible in this study such that they could be overexpressed to allow improved production of FFA.

271. Transport of Prostaglandin E2, Endoplasmatic Reticulum
   Prostaglandin E2 [endoplasmic reticulum] <=> Prostaglandin E2 [cytosol]

272. Transport of 5Alpha-Cholest-7-En-3Beta-Ol, Endoplasmatic Reticulum
   5Alpha-Cholest-7-En-3Beta-Ol [cytosol] <=> 5Alpha-Cholest-7-En-3Beta-Ol [endoplasmic reticulum]

273. Transport of 15(R)-HEPE, Endoplasmatic Reticulum, Active Transport
   H2O [endoplasmic reticulum] + ATP [endoplasmic reticulum] + 15R-Hydroxy-5Z,8Z,11Z,13E,17Z-Eicosapentaenoic Acid [endoplasmic reticulum] => ADP [endoplasmic reticulum] + H+ [endoplasmic reticulum] + Orthophosphate [endoplasmic reticulum] + 15R-Hydroxy-5Z,8Z,11Z,13E,17Z-Eicosapentaenoic Acid [cytosol]
   Evidence: PMID 24653705, 9831619, 5555776, 23104810
   Note: Energy required for efflux of long chain fatty acids. We surmised that E. coli already possesses the ability to secrete FFA via native drug efflux pumps or other transport machinery and sought to identify the genes responsible in this study such that they could be overexpressed to allow improved production of FFA.

274. Transport of Succinic Semialdehyde, Mitochondrial
   Ecgoninium Methyl Ester [endoplasmic reticulum] <=> Ecgoninium Methyl Ester [cytosol]
   Note: No evidence found for such reaction, so diffusion assumed.

275. Transport of 12 Hydroxy Arachidonic Acid, Endoplasmatic Reticulum, Active Transport
   H2O [endoplasmic reticulum] + ATP [endoplasmic reticulum] + 12 Hydroxy Arachidonic Acid [endoplasmic reticulum] => ADP [endoplasmic reticulum] + H+ [endoplasmic reticulum] + Orthophosphate [endoplasmic reticulum] + 12 Hydroxy Arachidonic Acid [cytosol]
   Evidence: PMID 9831619, 5555776, 23104810
   Note: Energy required for efflux of long chain fatty acids. We surmised that E. coli already possesses the ability to secrete FFA via native drug efflux pumps or other transport machinery and sought to identify the genes responsible in this study such that they could be overexpressed to allow improved production of FFA.

276. Transport of 18 Hydroxy Arachidonic Acid, Endoplasmatic Reticulum, Active Transport
   H2O [endoplasmic reticulum] + ATP [endoplasmic reticulum] + 18 Hydroxy Arachidonic Acid [endoplasmic reticulum] => ADP [endoplasmic reticulum] + H+ [endoplasmic reticulum] + Orthophosphate [endoplasmic reticulum] + 18 Hydroxy Arachidonic Acid [cytosol]
   Evidence: PMID 9831619, 5555776, 23104810
   Note: Energy required for efflux of long chain fatty acids. We surmised that E. coli already possesses the ability to secrete FFA via native drug efflux pumps or other transport machinery and sought to identify the genes responsible in this study such that they could be overexpressed to allow improved production of FFA.

277. Transport of Squalene, Endoplasmatic Reticulum, within Chylomicron
   Squalene [endoplasmic reticulum] => Squalene [cytosol]
   Evidence: PMID 10998465
   Note: Lipids, retinyl palmitate, squalene and non-cholesterol sterols were measured at baseline and after 3, 4, 6, 9, 12 and 24 h postprandially in plasma, chylomicron, VLDL and VLDL bottom and, in six randomly chosen subjects, also in IDL, LDL and HDL. In the fasting samples, squalene was mainly transported in LDL and HDL, whereas in squalene-supplemented postprandium most of squalene was carried in the triglyceride-rich lipoproteins. Postprandial squalene and retinyl palmitate curves closely resembled each other. After the squalene-enriched dietary fat load, squalene was significantly increased co

278. Transport of 16Alpha-Hydroxydehydroepiandrosterone, Endoplasmatic Reticulum
   H2O [cytosol] + ATP [cytosol] + 16Alpha-Hydroxydehydroepiandrosterone [endoplasmic reticulum] => H+ [cytosol] + ADP [cytosol] + Orthophosphate [cytosol] + 16Alpha-Hydroxydehydroepiandrosterone [cytosol]
   Evidence: PMID 15290871
   Note: Our studies indicate that several sex-steroid hormones are substrates for P-gp-mediated transport and are also able to induce P-gp expression at both the protein and mRNA level in vitro. Stimulation of P-gp ATPase catalytic activity by steroid hormones was also observed, suggesting physical interactions and identifying a need for further investigations to understand the in vivo effects of endogenous and synthetic steroid hormones on the expression and function of P-gp. Transport mechanism similar to extracellular space is assumed.

279. Transport of 5Alpha-Androstane-3, 17-Dione, Endoplasmatic Reticulum
   H2O [cytosol] + ATP [cytosol] + 5Alpha-Androstane-3,17-Dione [endoplasmic reticulum] => H+ [cytosol] + ADP [cytosol] + Orthophosphate [cytosol] + 5Alpha-Androstane-3,17-Dione [cytosol]
   Evidence: PMID 15290871
   Note: Our studies indicate that several sex-steroid hormones are substrates for P-gp-mediated transport and are also able to induce P-gp expression at both the protein and mRNA level in vitro. Stimulation of P-gp ATPase catalytic activity by steroid hormones was also observed, suggesting physical interactions and identifying a need for further investigations to understand the in vivo effects of endogenous and synthetic steroid hormones on the expression and function of P-gp. Transport mechanism similar to extracellular space is assumed.

280. Transport of Cholesterol-Ester-Palm, Endoplasmatic Reticulum, within Lipoproteins
   Cholest-5-En-3Beta-Yl Hexadecanoate [endoplasmic reticulum] => Cholest-5-En-3Beta-Yl Hexadecanoate [cytosol]
   Evidence: PMID 10998465
   Note: Lipids, retinyl palmitate, squalene and non-cholesterol sterols were measured at baseline and after 3, 4, 6, 9, 12 and 24 h postprandially in plasma, chylomicron, VLDL and VLDL bottom and, in six randomly chosen subjects, also in IDL, LDL and HDL. In the fasting samples, squalene was mainly transported in LDL and HDL, whereas in squalene-supplemented postprandium most of squalene was carried in the triglyceride-rich lipoproteins. Postprandial squalene and retinyl palmitate curves closely resembled each other. After the squalene-enriched dietary fat load, squalene was significantly increased co

281. Transport of (24S)-24-Hydroxycholesterol, Endoplasmatic Reticulum, within Lipoproteins
   (24S)-24-Hydroxycholesterol [endoplasmic reticulum] => (24S)-24-Hydroxycholesterol [cytosol]
   Evidence: PMID 10998465
   Note: Lipids, retinyl palmitate, squalene and non-cholesterol sterols were measured at baseline and after 3, 4, 6, 9, 12 and 24 h postprandially in plasma, chylomicron, VLDL and VLDL bottom and, in six randomly chosen subjects, also in IDL, LDL and HDL. In the fasting samples, squalene was mainly transported in LDL and HDL, whereas in squalene-supplemented postprandium most of squalene was carried in the triglyceride-rich lipoproteins. Postprandial squalene and retinyl palmitate curves closely resembled each other. After the squalene-enriched dietary fat load, squalene was significantly increased co

282. Transport of 25-Hydroxycholesterol, Endoplasmatic Reticulum, within Lipoproteins
   25-Hydroxycholesterol [endoplasmic reticulum] => 25-Hydroxycholesterol [cytosol]
   Evidence: PMID 10998465
   Note: Lipids, retinyl palmitate, squalene and non-cholesterol sterols were measured at baseline and after 3, 4, 6, 9, 12 and 24 h postprandially in plasma, chylomicron, VLDL and VLDL bottom and, in six randomly chosen subjects, also in IDL, LDL and HDL. In the fasting samples, squalene was mainly transported in LDL and HDL, whereas in squalene-supplemented postprandium most of squalene was carried in the triglyceride-rich lipoproteins. Postprandial squalene and retinyl palmitate curves closely resembled each other. After the squalene-enriched dietary fat load, squalene was significantly increased co

283. Transport of Desmosterol, Endoplasmatic Reticulum, within Lipoproteins
   Desmosterol [endoplasmic reticulum] => Desmosterol [cytosol]
   Evidence: PMID 10998465
   Note: Lipids, retinyl palmitate, squalene and non-cholesterol sterols were measured at baseline and after 3, 4, 6, 9, 12 and 24 h postprandially in plasma, chylomicron, VLDL and VLDL bottom and, in six randomly chosen subjects, also in IDL, LDL and HDL. In the fasting samples, squalene was mainly transported in LDL and HDL, whereas in squalene-supplemented postprandium most of squalene was carried in the triglyceride-rich lipoproteins. Postprandial squalene and retinyl palmitate curves closely resembled each other. After the squalene-enriched dietary fat load, squalene was significantly increased co

284. Transport of Cocaine, Endoplasmic Reticulum
   Cocaine [cytosol] <=> Cocaine [endoplasmic reticulum]
   Note: no evidence found for specific transporter

285. Transport of Lanosterol, Endoplasmic Reticulum
   Lanosterol [endoplasmic reticulum] => Lanosterol [cytosol]
   Note: no evidence found for specific transporter

286. Ammonia Er Transport, Diffusion
   Ammonium [cytosol] <=> Ammonium [endoplasmic reticulum]

287. Omega Hydroxy Testosterone Transport
   W Hydroxy Testosterone [cytosol] <=> W Hydroxy Testosterone [endoplasmic reticulum]

288. UDPgalactose Transport, Endoplasmatic Reticulum
   Uridine-5'-Diphosphate-D-Galactose [cytosol] => Uridine-5'-Diphosphate-D-Galactose [endoplasmic reticulum]

289. Phytoceramide Transport, Endoplasmatic Reticulum
   Phytoceramide [cytosol] => Phytoceramide [endoplasmic reticulum]

290. Dihydroceramide Transport, Endoplasmatic Reticulum
   Dihydroceramide [cytosol] => Dihydroceramide [endoplasmic reticulum]

291. Phytosphingosine Transport, from Er to Cytosol (Flippase?)
   Phytosphingosine [endoplasmic reticulum] => Phytosphingosine [cytosol]

292. Galactocerebroside Intracellular Transport
   D-Galactosyl-N-Acylsphingosine [cytosol] <=> D-Galactosyl-N-Acylsphingosine [endoplasmic reticulum]

293. Fatty Acid Intracellular Transport
   R Total [cytosol] <=> R Total [endoplasmic reticulum]

294. HMR 0020
   Cholesterol Ester [cytosol] <=> Cholesterol Ester [endoplasmic reticulum]

295. HMR_0026
   Activation-PPARA [cytosol] => Activation-PPARA [endoplasmic reticulum]
   Genes: FDFT1 or HMGCR or CYP1A1 or FADS1 or CYP7A1 or CYP4A11 or UGT1A9
   Evidence: PMID 12505311, 14999402, 19710929, 17604218, 16476485, 18288277, 16503871, 10529898, 11330046

296. HMR_0462
   1-Acyl-Sn-Glycero-3-Phosphocholine [cytosol] <=> 1-Acyl-Sn-Glycero-3-Phosphocholine [endoplasmic reticulum]

297. HMR 0467
   1-Phosphatidyl-1D-Myo-Inositol [cytosol] <=> 1-Phosphatidyl-1D-Myo-Inositol [endoplasmic reticulum]

298. HMR_0664
   Triacylglycerol-Ld-Pool [cytosol] <=> Triacylglycerol-Ld-Pool [endoplasmic reticulum]
   Genes: DAGLA or DAGLB
   Evidence: PMID 10856719

299. HMR 0771
   Sphingomyelin [cytosol] <=> Sphingomyelin [endoplasmic reticulum]

300. HMR 0966
   5-Hydroxyeicosatetraenoate [cytosol] => 5-Hydroxyeicosatetraenoate [endoplasmic reticulum]

301. HMR_1143
   5-Oxo-6-Trans-Leukotriene B4 [cytosol] <=> 5-Oxo-6-Trans-Leukotriene B4 [endoplasmic reticulum]

302. HMR_1189
   5-Oxo-6E-12-Epi-Leukotriene B4 [cytosol] <=> 5-Oxo-6E-12-Epi-Leukotriene B4 [endoplasmic reticulum]

303. HMR_1240
   10,11-Dihydro-20-Trihydroxy-Leukotriene B4 [endoplasmic reticulum] => 10,11-Dihydro-20-Trihydroxy-Leukotriene B4 [cytosol]

304. HMR_1252
   20 Coenzyme A-20-Oxo-Leukotriene B4 [cytosol] <=> 20 Coenzyme A-20-Oxo-Leukotriene B4 [endoplasmic reticulum]

305. HMR_1269
   10,11-Dihydro-Ltb4 Coenzyme A [cytosol] => 10,11-Dihydro-Ltb4 Coenzyme A [endoplasmic reticulum]

306. HMR 1306
   Prostaglandin-G2 [cytosol] <=> Prostaglandin-G2 [endoplasmic reticulum]

307. HMR 1311
   Prostaglandin H2 [cytosol] <=> Prostaglandin H2 [endoplasmic reticulum]

308. HMR 1316
   9S,11,15S-Trihydroxy-Thromboxa-5Z,13E-Dien-1-Oic Acid [cytosol] <=> 9S,11,15S-Trihydroxy-Thromboxa-5Z,13E-Dien-1-Oic Acid [endoplasmic reticulum]

309. HMR 1331
   Prostaglandin D2 [cytosol] <=> Prostaglandin D2 [endoplasmic reticulum]

310. Prostaglandin-Endoperoxide Synthase, EC 1.14.99.1
   2 H+ [cytosol] + Prostaglandin G1 [cytosol] <=> H2O [endoplasmic reticulum] + Prostaglandin H1 [cytosol]
   Genes: PTGS2 or PTGS1

311. 7Alpha-Hydroxycholest-4-En-3-One 12Alpha-Hydroxylase
   (25R)-3Alpha,7Alpha,12Alpha-Trihydroxy-5Beta-Cholestan-26-Oyl Coenzyme A [cytosol] <=> (25R)-3Alpha,7Alpha,12Alpha-Trihydroxy-5Beta-Cholestan-26-Oyl Coenzyme A [endoplasmic reticulum]
   Genes: CYP8B1
   Evidence: PMID 12543708

312. HMR_2066
   Estrone-2,3-Quinone [cytosol] <=> Estrone-2,3-Quinone [endoplasmic reticulum]

313. HMR_2081
   Estrone-3,4-Quinone [cytosol] <=> Estrone-3,4-Quinone [endoplasmic reticulum]

314. HMR_2092
   17Beta-Estradiol-3,4-Quinone [cytosol] <=> 17Beta-Estradiol-3,4-Quinone [endoplasmic reticulum]

315. HMR_2103
   17Beta-Estradiol-2,3-Quinone [cytosol] <=> 17Beta-Estradiol-2,3-Quinone [endoplasmic reticulum]

316. HMR_2554
   Leukotriene B5 [cytosol] <=> Leukotriene B5 [endoplasmic reticulum]

317. HMR 2569
   Timnodonic Acid C20:5, N-3 [cytosol] <=> Timnodonic Acid C20:5, N-3 [endoplasmic reticulum]

318. HMR 3953
   6-Phospho-D-Gluconate [cytosol] <=> 6-Phospho-D-Gluconate [endoplasmic reticulum]

319. HMR_5245
   VLDL (Very Low-Density Lipoprotein) [endoplasmic reticulum] => VLDL (Very Low-Density Lipoprotein) [extracellular space]

320. HMR_6425
   Alpha-Tocotrienol [cytosol] <=> Alpha-Tocotrienol [endoplasmic reticulum]

321. HMR_6430
   13'-Carboxy-Alpha-Tocotrienol [endoplasmic reticulum] => 13'-Carboxy-Alpha-Tocotrienol [cytosol]

322. HMR_6440
   Gama-Tocotrienol [cytosol] <=> Gama-Tocotrienol [endoplasmic reticulum]

323. HMR_6445
   13'-Carboxy-Gama-Tocotrienol [endoplasmic reticulum] => 13'-Carboxy-Gama-Tocotrienol [cytosol]

324. HMR_6463
   (+)-Gama-Tocopherol [cytosol] <=> (+)-Gama-Tocopherol [endoplasmic reticulum]

325. HMR_6468
   13'-Carboxy-Gama-Tocopherol [cytosol] <=> 13'-Carboxy-Gama-Tocopherol [endoplasmic reticulum]

326. HMR_6475
   (+)-Alpha-Tocopherol [cytosol] <=> (+)-Alpha-Tocopherol [endoplasmic reticulum]

327. HMR_6480
   13'-Carboxy-Alpha-Tocopherol [endoplasmic reticulum] => 13'-Carboxy-Alpha-Tocopherol [cytosol]

328. HMR 6629
   Retinol [cytosol] <=> Retinol [endoplasmic reticulum]

329. HMR_6797
   3,3,5-Triiodo-L-Thyronine [cytosol] <=> 3,3,5-Triiodo-L-Thyronine [endoplasmic reticulum]

330. HMR_6990
   Iodide [cytosol] <=> Iodide [endoplasmic reticulum]

331. HMR 7257
   Dolichyl Phosphate [endoplasmic reticulum] => Dolichyl Phosphate [cytosol]

332. HMR 7944
   Estrone 3-Sulfate [cytosol] <=> Estrone 3-Sulfate [endoplasmic reticulum]

333. HMR 7947
   Pregnenolone Sulfate [cytosol] <=> Pregnenolone Sulfate [endoplasmic reticulum]

334. HMR 7949
   Cholesterol Sulfate [cytosol] <=> Cholesterol Sulfate [endoplasmic reticulum]

335. HMR_9200
   Zinc [cytosol] <=> Zinc [endoplasmic reticulum]
   Genes: SLC39A7 or SLC39A7 or SLC39A7

336. HMR 9625
   1,2-Diacylglycerol-Ld-Pe-Pool [endoplasmic reticulum] => 1,2-Diacylglycerol-Ld-Pe-Pool [cytosol]

337. HMR 9626
   Sulfate [endoplasmic reticulum] <=> Sulfate [cytosol]

338. HMR 9627
   Galactosyl Glucosyl Ceramide [endoplasmic reticulum] <=> Galactosyl Glucosyl Ceramide [cytosol]

339. HMR 9628
   Glutathione Disulfide (Oxidized Glutathione) [endoplasmic reticulum] <=> Glutathione Disulfide (Oxidized Glutathione) [cytosol]

340. HMR 9629
   Glycophosphatidylinositol (Gpi) Signal Sequence (C-Terminal Peptide) [endoplasmic reticulum] <=> Glycophosphatidylinositol (Gpi) Signal Sequence (C-Terminal Peptide) [cytosol]

341. HMR 9630
   M3Gacpail Prot Heparan Sulfate [endoplasmic reticulum] <=> M3Gacpail Prot Heparan Sulfate [cytosol]

342. HMR 9631
   ({[(mannosyl),(phosphoethanolaminyl)]-dimannosyl},{phosphoethanolaminyl})-mannosyl-glucosaminyl-acylphosphatidylinositol-Protein (M4B) [endoplasmic reticulum] <=> ({[(mannosyl),(phosphoethanolaminyl)]-dimannosyl},{phosphoethanolaminyl})-mannosyl-glucosaminyl-acylphosphatidylinositol-Protein (M4B) [cytosol]

343. HMR_9632
   Deacylated-(Phosphoethanolaminyl-Dimannosyl),(Phosphoethanolaminyl)-Mannosyl-Glucosaminyl-Acylphosphatidylinositol [endoplasmic reticulum] <=> Deacylated-(Phosphoethanolaminyl-Dimannosyl),(Phosphoethanolaminyl)-Mannosyl-Glucosaminyl-Acylphosphatidylinositol [cytosol]

344. HMR_9633
   Deacylated-Glycophosphatidylinositol (Gpi)-Anchored Protein [endoplasmic reticulum] <=> Deacylated-Glycophosphatidylinositol (Gpi)-Anchored Protein [cytosol]

345. HMR 9634
   Ethanolamine Phosphate [endoplasmic reticulum] <=> Ethanolamine Phosphate [cytosol]

346. HMR 9716
   Deoxycholoyl Coenzyme A [endoplasmic reticulum] <=> Deoxycholoyl Coenzyme A [cytosol]

347. HMR_9724
   Phosphatidate-Ld-Pc-Pool [endoplasmic reticulum] => Phosphatidate-Ld-Pc-Pool [cytosol]

348. HMR_9732
   Glycophosphatidylinositol (Gpi)-Anchored Protein Precursor [endoplasmic reticulum] <=> Glycophosphatidylinositol (Gpi)-Anchored Protein Precursor [cytosol]

349. Lipid, Flip-Flop Intracellular Transport
   7Alpha-Hydroxycholest-4-En-3-One [cytosol] <=> 7Alpha-Hydroxycholest-4-En-3-One [endoplasmic reticulum]
   Evidence: PMID 12840657
   Note: cholesterol precursor, transport by "diffusion" -> actually beleived to be flip-flop mechanism (PMID: 12840657). NJ

350. Active Transport
   H2O [endoplasmic reticulum] + ATP [endoplasmic reticulum] + 7Alpha-Hydroxycholest-4-En-3-One [endoplasmic reticulum] => 7Alpha-Hydroxycholest-4-En-3-One [cytosol] + ADP [endoplasmic reticulum] + H+ [endoplasmic reticulum] + Orthophosphate [endoplasmic reticulum]
   Evidence: PMID 12543708

351. Transport Reaction
   ApoB100 [cytosol] => ApoB100 [endoplasmic reticulum]
   Evidence: PMID 12006608

352. Transport of Apo B, Endoplasmic Reticulum
   ApoB100 [endoplasmic reticulum] => ApoB100 [cytosol]
   Note: no evidence found for specific transporter, lipiportein metabolism

353. Transport Reaction
   ApoE [cytosol] => ApoE [endoplasmic reticulum]
   Evidence: PMID 12006608

354. Transport of Apo E, Endoplasmic Reticulum
   ApoE [endoplasmic reticulum] => ApoE [cytosol]
   Note: no evidence found for specific transporter, lipiportein metabolism

355. Transport Reaction
   Apoa1 [cytosol] => Apoa1 [endoplasmic reticulum]
   Evidence: PMID 12006608

356. Transport of Apoa, Endoplasmic Reticulum
   Apoa1 [endoplasmic reticulum] => Apoa1 [cytosol]
   Note: no evidence found for specific transporter, lipiportein metabolism

357. Transport Reaction
   ApoC1 [cytosol] => ApoC1 [endoplasmic reticulum]
   Evidence: PMID 12006608

358. Transport of Apo C1, Endoplasmic Reticulum
   ApoC1 [endoplasmic reticulum] => ApoC1 [cytosol]
   Note: no evidence found for specific transporter, lipiportein metabolism

359. Transport Reaction
   ApoC2 [cytosol] => ApoC2 [endoplasmic reticulum]
   Evidence: PMID 12006608

360. Transport of Apo C2, Endoplasmic Reticulum
   ApoC2 [endoplasmic reticulum] => ApoC2 [cytosol]
   Note: no evidence found for specific transporter, lipiportein metabolism

361. Transport Reaction
   ApoC3 [cytosol] => ApoC3 [endoplasmic reticulum]
   Evidence: PMID 12006608

362. Transport of Apo C3, Endoplasmic Reticulum
   ApoC3 [endoplasmic reticulum] => ApoC3 [cytosol]
   Note: no evidence found for specific transporter, lipiportein metabolism

363. Transport of 3Alpha-Hydroxy-5Beta-Androstan-17-One, Endoplasmatic Reticulum
   H2O [cytosol] + ATP [cytosol] + 3Alpha-Hydroxy-5Beta-Androstan-17-One [endoplasmic reticulum] => H+ [cytosol] + ADP [cytosol] + Orthophosphate [cytosol] + 3Alpha-Hydroxy-5Beta-Androstan-17-One [cytosol]
   Evidence: PMID 15290871
   Note: Our studies indicate that several sex-steroid hormones are substrates for P-gp-mediated transport and are also able to induce P-gp expression at both the protein and mRNA level in vitro. Stimulation of P-gp ATPase catalytic activity by steroid hormones was also observed, suggesting physical interactions and identifying a need for further investigations to understand the in vivo effects of endogenous and synthetic steroid hormones on the expression and function of P-gp. Transport mechanism similar to extracellular space is assumed.

364. HMR 9177
   3Alpha-Hydroxy-5Beta-Androstan-17-One [cytosol] <=> 3Alpha-Hydroxy-5Beta-Androstan-17-One [endoplasmic reticulum]

Subsystem: Transport, endoplasmic reticular